Organism: Mus musculus
Category: Metabolic
Propagated by homology from PW044100

## Summary
A triglyceride (TG, triacylglycerol, TAG, or triacylglyceride) is an ester derived from glycerol and three fatty acids. Triglycerides are the main constituents of body fat in humans and other animals, as well as vegetable fat. They are also present in the blood to enable the bidirectional transference of adipose fat and blood glucose from the liver, and are a major component of human skin oils. (Wikipedia) De novo biosynthesis of triglycerides is also known as the phosphatidic acid pathway, and it is mainly associated with the liver and adipose tissue. All membrane-localized enzymes are coloured dark green in the image. First, dihydroxyacetone phosphate (or glycerone phosphate) from glycolysis is used by the cytosolic enzyme glycerol-3-phosphate dehydrogenase [NAD(+)] to synthesize sn-glycerol 3-phosphate. Second, the mitochondrial outer membrane enzyme glycerol-3-phosphate acyltransferase esterifies an acyl-group to the sn-1 position of sn-glycerol 3-phosphate to form 1-acyl-sn-glycerol 3-phosphate (lysophosphatidic acid or LPA). The next three steps are localized to the endoplasmic reticulum membrane. The enzyme 1-acyl-sn-glycerol-3-phosphate acyltransferase converts LPA into phosphatidic acid (1,2-diacyl-sn-glycerol 3-phosphate) by esterifying an acyl-group to the sn-2 position of the glycerol backbone. Next, magnesium-dependent phosphatidate phosphatase catalyzes the conversion of phosphatidic acid into diacylglycerol. Last, the enzyme diacylglycerol O-acyltransferase synthesizes triacylglycerol from diacylglycerol and a fatty acyl-CoA.

## Reactions among these elements
1. Dihydroxyacetone phosphate + NADH => Glycerol 3-phosphate + NAD; enzyme: Glycerol-3-phosphate dehydrogenase [NAD(+)], cytoplasmic (Gpd1)
2. Isotetracosanoyl-CoA + Glycerol 3-phosphate => Coenzyme A + LysoPA(i-24:0/0:0); enzyme: Glycerol-3-phosphate acyltransferase (Gpam)
3. LysoPA(i-24:0/0:0) + Isononadecanoyl-CoA => Coenzyme A + PA(i-24:0/i-19:0); enzyme: 1-Acyl-sn-glycerol-3-phosphate acyltransferase
4. PA(i-24:0/i-19:0) + Water => DG(i-24:0/i-19:0/0:0) + Phosphate; enzyme: Phosphatidate phosphatase
5. DG(i-24:0/i-19:0/0:0) + Isotetradecanoyl-CoA => TG(i-24:0/i-19:0/i-14:0) + Coenzyme A; enzyme: Diacylglycerol O-acyltransferase

## Proteins
Glycerol-3-phosphate dehydrogenase [NAD(+)], cytoplasmic (Gpd1, P13707)

## Metabolites
Coenzyme A; DG(i-24:0/i-19:0/0:0); Dihydroxyacetone phosphate; Glycerol 3-phosphate; Hydrogen Ion; Isononadecanoyl-CoA; Isotetracosanoyl-CoA; Isotetradecanoyl-CoA; LysoPA(i-24:0/0:0); NAD; NADH; PA(i-24:0/i-19:0); Phosphate; TG(i-24:0/i-19:0/i-14:0); Water

Pathway: De Novo Triacylglycerol Biosynthesis TG(i-24:0/i-19:0/i-14:0) (PW151689)